cochliobolus_maize_leaf_community (niazchebuet/mazie_CH): Pyrimidine metabolism (part 2 of 3)
Organism: an organism or community that the file does not name
184 reactions and 90 genes.
The model file names no subsystems; reactions are grouped by the subsystem or pathway that their identifiers have in BiGG, VMH, KEGG or MetaCyc, so a group may be only a fragment of its pathway.

49. ATP dCMP phosphotransferase (R01665[c])
   ADP + dCDP -> ATP + dCMP  (cytosol)
   Genes: GRMZM2G067453 or GRMZM2G079944 or GRMZM5G801436 or GRMZM2G079944 or GRMZM2G149281 or GRMZM5G801436 or GRMZM2G149281

50. dCMP aminohydrolase (R01663[c])
   dCMP + H2O <-> dUMP + Ammonia  (cytosol)
   Genes: GRMZM2G124091 or GRMZM5G840909

51. ATP deoxyuridine 5'-phosphotransferase (R02099[c])
   Deoxyuridine + ATP <-> ADP + dUMP  (cytosol)
   Genes: GRMZM2G048821

52. 2'-Deoxycytidine 5'-monophosphate phosphohydrolase (R01664[c])
   H2O + dCMP -> Deoxycytidine + Orthophosphate  (cytosol)
   Genes: GRMZM2G102404 or GRMZM2G037379

53. Deoxycytidine aminohydrolase (R02485[c])
   H2O + Deoxycytidine <-> Ammonia + Deoxyuridine  (cytosol)
   Genes: GRMZM2G380088

54. dCDP nucleotidohydrolase (R01667[c])
   H2O + dCDP -> Orthophosphate + dCMP  (cytosol)

55. Uridine ribohydrolase (R01080[c])
   H2O + Uridine -> D-Ribose + Uracil  (cytosol)
   Genes: GRMZM2G085960 or GRMZM2G104999 or GRMZM2G085960 or GRMZM2G015344 or GRMZM2G104999 or GRMZM2G015344

56. 5,6-Dihydrouracil NAD+ oxidoreductase (R00977[c])
   5,6-Dihydrouracil + NAD <-> H+ + NADH + Uracil  (cytosol)

57. dATP uridine 5'-phosphotransferase (R01549[c])
   dATP + Uridine -> UMP + Dadp  (cytosol)
   Genes: GRMZM2G034143

58. Cytidine-5'-monophosphate phosphohydrolase (R00511[d])
   H2O + CMP -> Cytidine + Orthophosphate  (d)
   Genes: GRMZM2G102404 or GRMZM2G037379

59. Cytidine aminohydrolase (R01878[d])
   H2O + Cytidine -> Ammonia + Uridine  (d)
   Genes: GRMZM2G380088

60. ITP uridine 5'-phosphotransferase (R00970[d])
   ITP + Uridine <-> UMP + IDP  (d)
   Genes: GRMZM2G034143

61. Uridine 5'-monophosphate phosphohydrolase (R00963[d])
   H2O + UMP -> Uridine + Orthophosphate  (d)
   Genes: GRMZM2G102404 or GRMZM2G037379

62. Uridine ribohydrolase (R01080[d])
   H2O + Uridine -> D-Ribose + Uracil  (d)
   Genes: GRMZM2G085960 or GRMZM2G104999 or GRMZM2G085960 or GRMZM2G015344 or GRMZM2G104999 or GRMZM2G015344

63. 5,6-Dihydrouracil NAD+ oxidoreductase (R00977[d])
   5,6-Dihydrouracil + NAD <-> H+ + NADH + Uracil  (d)

64. dATP uridine 5'-phosphotransferase (R01549[d])
   dATP + Uridine -> UMP + Dadp  (d)
   Genes: GRMZM2G034143

65. dGTP uridine 5'-phosphotransferase (R01880[d])
   dGTP + Uridine <-> UMP + dGDP  (d)
   Genes: GRMZM2G034143

66. Cytidine-5'-monophosphate phosphohydrolase (R00511[s])
   CMP + H2O -> Cytidine + Orthophosphate  (compartment s)
   Genes: GRMZM2G102404 or GRMZM2G037379

67. ATP CMP phosphotransferase (R00512[c])
   ATP + CMP <-> ADP + CDP  (cytosol)
   Genes: GRMZM2G067453 or GRMZM2G079944 or GRMZM5G801436 or GRMZM2G079944 or GRMZM2G149281 or GRMZM5G801436 or GRMZM2G149281

68. ATP CDP phosphotransferase (R00570[c])
   ATP + CDP <-> ADP + CTP  (cytosol)
   Genes: GRMZM2G095302 or GRMZM2G050994 or GRMZM2G095302 or GRMZM2G163679 or GRMZM2G095302 or GRMZM2G023191 or GRMZM2G095302 or GRMZM2G142967 or GRMZM2G095302 or GRMZM2G029926 or GRMZM2G095302 or GRMZM2G179854 or GRMZM2G095302 or GRMZM2G097084 or GRMZM2G095302 or GRMZM2G165083 or GRMZM2G095302 or GRMZM2G013478 or GRMZM2G095302 or GRMZM2G107616 or GRMZM2G095302 or GRMZM2G125893 or GRMZM2G095302 or ndk1 or GRMZM2G095302 or GRMZM5G833747 or GRMZM2G095302 or GRMZM2G060464 or GRMZM2G095302 or GRMZM2G106099 or GRMZM2G095302 or GRMZM2G001524 or GRMZM2G095302 or GRMZM2G178576 or GRMZM2G050994 or GRMZM2G163679 or GRMZM2G050994 or GRMZM2G023191 or GRMZM2G050994 or GRMZM2G142967 or GRMZM2G050994 or GRMZM2G029926 or GRMZM2G050994 or GRMZM2G179854 or GRMZM2G050994 or GRMZM2G097084 or GRMZM2G050994 or GRMZM2G165083 or GRMZM2G050994 or GRMZM2G013478 or GRMZM2G050994 or GRMZM2G107616 or GRMZM2G050994 or GRMZM2G125893 or GRMZM2G050994 or ndk1 or GRMZM2G050994 or GRMZM5G833747 or GRMZM2G050994 or GRMZM2G060464 or GRMZM2G050994 or GRMZM2G106099 or GRMZM2G050994 or GRMZM2G001524 or GRMZM2G050994 or GRMZM2G178576 or GRMZM2G163679 or GRMZM2G023191 or GRMZM2G163679 or GRMZM2G142967 or GRMZM2G163679 or GRMZM2G029926 or GRMZM2G163679 or GRMZM2G179854 or GRMZM2G163679 or GRMZM2G097084 or GRMZM2G163679 or GRMZM2G165083 or GRMZM2G163679 or GRMZM2G013478 or GRMZM2G163679 or GRMZM2G107616 or GRMZM2G163679 or GRMZM2G125893 or GRMZM2G163679 or ndk1 or GRMZM2G163679 or GRMZM5G833747 or GRMZM2G163679 or GRMZM2G060464 or GRMZM2G163679 or GRMZM2G106099 or GRMZM2G163679 or GRMZM2G001524 or GRMZM2G163679 or GRMZM2G178576 or GRMZM2G023191 or GRMZM2G142967 or GRMZM2G023191 or GRMZM2G029926 or GRMZM2G023191 or GRMZM2G179854 or GRMZM2G023191 or GRMZM2G097084 or GRMZM2G023191 or GRMZM2G165083 or GRMZM2G023191 or GRMZM2G013478 or GRMZM2G023191 or GRMZM2G107616 or GRMZM2G023191 or GRMZM2G125893 or GRMZM2G023191 or ndk1 or GRMZM2G023191 or GRMZM5G833747 or GRMZM2G023191 or GRMZM2G060464 or GRMZM2G023191 or GRMZM2G106099 or GRMZM2G023191 or GRMZM2G001524 or GRMZM2G023191 or GRMZM2G178576 or GRMZM2G142967 or GRMZM2G029926 or GRMZM2G142967 or GRMZM2G179854 or GRMZM2G142967 or GRMZM2G097084 or GRMZM2G142967 or GRMZM2G165083 or GRMZM2G142967 or GRMZM2G013478 or GRMZM2G142967 or GRMZM2G107616 or GRMZM2G142967 or GRMZM2G125893 or GRMZM2G142967 or ndk1 or GRMZM2G142967 or GRMZM5G833747 or GRMZM2G142967 or GRMZM2G060464 or GRMZM2G142967 or GRMZM2G106099 or GRMZM2G142967 or GRMZM2G001524 or GRMZM2G142967 or GRMZM2G178576 or GRMZM2G029926 or GRMZM2G179854 or GRMZM2G029926 or GRMZM2G097084 or GRMZM2G029926 or GRMZM2G165083 or GRMZM2G029926 or GRMZM2G013478 or GRMZM2G029926 or GRMZM2G107616 or GRMZM2G029926 or GRMZM2G125893 or GRMZM2G029926 or ndk1 or GRMZM2G029926 or GRMZM5G833747 or GRMZM2G029926 or GRMZM2G060464 or GRMZM2G029926 or GRMZM2G106099 or GRMZM2G029926 or GRMZM2G001524 or GRMZM2G029926 or GRMZM2G178576 or GRMZM2G179854 or GRMZM2G097084 or GRMZM2G179854 or GRMZM2G165083 or GRMZM2G179854 or GRMZM2G013478 or GRMZM2G179854 or GRMZM2G107616 or GRMZM2G179854 or GRMZM2G125893 or GRMZM2G179854 or ndk1 or GRMZM2G179854 or GRMZM5G833747 or GRMZM2G179854 or GRMZM2G060464 or GRMZM2G179854 or GRMZM2G106099 or GRMZM2G179854 or GRMZM2G001524 or GRMZM2G179854 or GRMZM2G178576 or GRMZM2G097084 or GRMZM2G165083 or GRMZM2G097084 or GRMZM2G013478 or GRMZM2G097084 or GRMZM2G107616 or GRMZM2G097084 or GRMZM2G125893 or GRMZM2G097084 or ndk1 or GRMZM2G097084 or GRMZM5G833747 or GRMZM2G097084 or GRMZM2G060464 or GRMZM2G097084 or GRMZM2G106099 or GRMZM2G097084 or GRMZM2G001524 or GRMZM2G097084 or GRMZM2G178576 or GRMZM2G165083 or GRMZM2G013478 or GRMZM2G165083 or GRMZM2G107616 or GRMZM2G165083 or GRMZM2G125893 or GRMZM2G165083 or ndk1 or GRMZM2G165083 or GRMZM5G833747 or GRMZM2G165083 or GRMZM2G060464 or GRMZM2G165083 or GRMZM2G106099 or GRMZM2G165083 or GRMZM2G001524 or GRMZM2G165083 or GRMZM2G178576 or GRMZM2G013478 or GRMZM2G107616 or GRMZM2G013478 or GRMZM2G125893 or GRMZM2G013478 or ndk1 or GRMZM2G013478 or GRMZM5G833747 or GRMZM2G013478 or GRMZM2G060464 or GRMZM2G013478 or GRMZM2G106099 or GRMZM2G013478 or GRMZM2G001524 or GRMZM2G013478 or GRMZM2G178576 or GRMZM2G107616 or GRMZM2G125893 or GRMZM2G107616 or ndk1 or GRMZM2G107616 or GRMZM5G833747 or GRMZM2G107616 or GRMZM2G060464 or GRMZM2G107616 or GRMZM2G106099 or GRMZM2G107616 or GRMZM2G001524 or GRMZM2G107616 or GRMZM2G178576 or GRMZM2G125893 or ndk1 or GRMZM2G125893 or GRMZM5G833747 or GRMZM2G125893 or GRMZM2G060464 or GRMZM2G125893 or GRMZM2G106099 or GRMZM2G125893 or GRMZM2G001524 or GRMZM2G125893 or GRMZM2G178576 or ndk1 or GRMZM5G833747 or ndk1 or GRMZM2G060464 or ndk1 or GRMZM2G106099 or ndk1 or GRMZM2G001524 or ndk1 or GRMZM2G178576 or GRMZM5G833747 or GRMZM2G060464 or GRMZM5G833747 or GRMZM2G106099 or GRMZM5G833747 or GRMZM2G001524 or GRMZM5G833747 or GRMZM2G178576 or GRMZM2G060464 or GRMZM2G106099 or GRMZM2G060464 or GRMZM2G001524 or GRMZM2G060464 or GRMZM2G178576 or GRMZM2G106099 or GRMZM2G001524 or GRMZM2G106099 or GRMZM2G178576 or GRMZM2G001524 or GRMZM2G178576 or GRMZM2G013478

69. ATP CMP phosphotransferase (R00512[p])
   CMP + ATP <-> ADP + CDP  (compartment p)
   Genes: GRMZM2G067453 or GRMZM2G079944 or GRMZM5G801436 or GRMZM2G079944 or GRMZM2G149281 or GRMZM5G801436 or GRMZM2G149281

70. 2'-Deoxycytidine diphosphate oxidized-thioredoxin 2'-oxidoreductase (R02024[p])
   Red-Thioredoxin + CDP -> H2O + Ox-Thioredoxin + dCDP  (compartment p)
   Genes: GRMZM2G304362 or GRMZM2G323679

71. ATP dCMP phosphotransferase (R01665[p])
   ATP + dCMP <-> ADP + dCDP  (compartment p)
   Genes: GRMZM2G067453 or GRMZM2G079944 or GRMZM5G801436 or GRMZM2G079944 or GRMZM2G149281 or GRMZM5G801436 or GRMZM2G149281

72. dCDP nucleotidohydrolase (R01667[p])
   H2O + dCDP -> Orthophosphate + dCMP  (compartment p)

73. 2'-Deoxycytidine 5'-monophosphate phosphohydrolase (R01664[p])
   H2O + dCMP -> Deoxycytidine + Orthophosphate  (compartment p)
   Genes: GRMZM2G102404 or GRMZM2G037379

74. Deoxycytidine aminohydrolase (R02485[p])
   H2O + Deoxycytidine <-> Ammonia + Deoxyuridine  (compartment p)
   Genes: GRMZM2G380088

75. ATP dCDP phosphotransferase (R02326[p])
   ATP + dCDP -> ADP + dCTP  (compartment p)
   Genes: GRMZM2G095302 or GRMZM2G050994 or GRMZM2G095302 or GRMZM2G163679 or GRMZM2G095302 or GRMZM2G023191 or GRMZM2G095302 or GRMZM2G142967 or GRMZM2G095302 or GRMZM2G029926 or GRMZM2G095302 or GRMZM2G179854 or GRMZM2G095302 or GRMZM2G097084 or GRMZM2G095302 or GRMZM2G165083 or GRMZM2G095302 or GRMZM2G013478 or GRMZM2G095302 or GRMZM2G107616 or GRMZM2G095302 or GRMZM2G125893 or GRMZM2G095302 or ndk1 or GRMZM2G095302 or GRMZM5G833747 or GRMZM2G095302 or GRMZM2G060464 or GRMZM2G095302 or GRMZM2G106099 or GRMZM2G095302 or GRMZM2G001524 or GRMZM2G095302 or GRMZM2G178576 or GRMZM2G050994 or GRMZM2G163679 or GRMZM2G050994 or GRMZM2G023191 or GRMZM2G050994 or GRMZM2G142967 or GRMZM2G050994 or GRMZM2G029926 or GRMZM2G050994 or GRMZM2G179854 or GRMZM2G050994 or GRMZM2G097084 or GRMZM2G050994 or GRMZM2G165083 or GRMZM2G050994 or GRMZM2G013478 or GRMZM2G050994 or GRMZM2G107616 or GRMZM2G050994 or GRMZM2G125893 or GRMZM2G050994 or ndk1 or GRMZM2G050994 or GRMZM5G833747 or GRMZM2G050994 or GRMZM2G060464 or GRMZM2G050994 or GRMZM2G106099 or GRMZM2G050994 or GRMZM2G001524 or GRMZM2G050994 or GRMZM2G178576 or GRMZM2G163679 or GRMZM2G023191 or GRMZM2G163679 or GRMZM2G142967 or GRMZM2G163679 or GRMZM2G029926 or GRMZM2G163679 or GRMZM2G179854 or GRMZM2G163679 or GRMZM2G097084 or GRMZM2G163679 or GRMZM2G165083 or GRMZM2G163679 or GRMZM2G013478 or GRMZM2G163679 or GRMZM2G107616 or GRMZM2G163679 or GRMZM2G125893 or GRMZM2G163679 or ndk1 or GRMZM2G163679 or GRMZM5G833747 or GRMZM2G163679 or GRMZM2G060464 or GRMZM2G163679 or GRMZM2G106099 or GRMZM2G163679 or GRMZM2G001524 or GRMZM2G163679 or GRMZM2G178576 or GRMZM2G023191 or GRMZM2G142967 or GRMZM2G023191 or GRMZM2G029926 or GRMZM2G023191 or GRMZM2G179854 or GRMZM2G023191 or GRMZM2G097084 or GRMZM2G023191 or GRMZM2G165083 or GRMZM2G023191 or GRMZM2G013478 or GRMZM2G023191 or GRMZM2G107616 or GRMZM2G023191 or GRMZM2G125893 or GRMZM2G023191 or ndk1 or GRMZM2G023191 or GRMZM5G833747 or GRMZM2G023191 or GRMZM2G060464 or GRMZM2G023191 or GRMZM2G106099 or GRMZM2G023191 or GRMZM2G001524 or GRMZM2G023191 or GRMZM2G178576 or GRMZM2G142967 or GRMZM2G029926 or GRMZM2G142967 or GRMZM2G179854 or GRMZM2G142967 or GRMZM2G097084 or GRMZM2G142967 or GRMZM2G165083 or GRMZM2G142967 or GRMZM2G013478 or GRMZM2G142967 or GRMZM2G107616 or GRMZM2G142967 or GRMZM2G125893 or GRMZM2G142967 or ndk1 or GRMZM2G142967 or GRMZM5G833747 or GRMZM2G142967 or GRMZM2G060464 or GRMZM2G142967 or GRMZM2G106099 or GRMZM2G142967 or GRMZM2G001524 or GRMZM2G142967 or GRMZM2G178576 or GRMZM2G029926 or GRMZM2G179854 or GRMZM2G029926 or GRMZM2G097084 or GRMZM2G029926 or GRMZM2G165083 or GRMZM2G029926 or GRMZM2G013478 or GRMZM2G029926 or GRMZM2G107616 or GRMZM2G029926 or GRMZM2G125893 or GRMZM2G029926 or ndk1 or GRMZM2G029926 or GRMZM5G833747 or GRMZM2G029926 or GRMZM2G060464 or GRMZM2G029926 or GRMZM2G106099 or GRMZM2G029926 or GRMZM2G001524 or GRMZM2G029926 or GRMZM2G178576 or GRMZM2G179854 or GRMZM2G097084 or GRMZM2G179854 or GRMZM2G165083 or GRMZM2G179854 or GRMZM2G013478 or GRMZM2G179854 or GRMZM2G107616 or GRMZM2G179854 or GRMZM2G125893 or GRMZM2G179854 or ndk1 or GRMZM2G179854 or GRMZM5G833747 or GRMZM2G179854 or GRMZM2G060464 or GRMZM2G179854 or GRMZM2G106099 or GRMZM2G179854 or GRMZM2G001524 or GRMZM2G179854 or GRMZM2G178576 or GRMZM2G097084 or GRMZM2G165083 or GRMZM2G097084 or GRMZM2G013478 or GRMZM2G097084 or GRMZM2G107616 or GRMZM2G097084 or GRMZM2G125893 or GRMZM2G097084 or ndk1 or GRMZM2G097084 or GRMZM5G833747 or GRMZM2G097084 or GRMZM2G060464 or GRMZM2G097084 or GRMZM2G106099 or GRMZM2G097084 or GRMZM2G001524 or GRMZM2G097084 or GRMZM2G178576 or GRMZM2G165083 or GRMZM2G013478 or GRMZM2G165083 or GRMZM2G107616 or GRMZM2G165083 or GRMZM2G125893 or GRMZM2G165083 or ndk1 or GRMZM2G165083 or GRMZM5G833747 or GRMZM2G165083 or GRMZM2G060464 or GRMZM2G165083 or GRMZM2G106099 or GRMZM2G165083 or GRMZM2G001524 or GRMZM2G165083 or GRMZM2G178576 or GRMZM2G013478 or GRMZM2G107616 or GRMZM2G013478 or GRMZM2G125893 or GRMZM2G013478 or ndk1 or GRMZM2G013478 or GRMZM5G833747 or GRMZM2G013478 or GRMZM2G060464 or GRMZM2G013478 or GRMZM2G106099 or GRMZM2G013478 or GRMZM2G001524 or GRMZM2G013478 or GRMZM2G178576 or GRMZM2G107616 or GRMZM2G125893 or GRMZM2G107616 or ndk1 or GRMZM2G107616 or GRMZM5G833747 or GRMZM2G107616 or GRMZM2G060464 or GRMZM2G107616 or GRMZM2G106099 or GRMZM2G107616 or GRMZM2G001524 or GRMZM2G107616 or GRMZM2G178576 or GRMZM2G125893 or ndk1 or GRMZM2G125893 or GRMZM5G833747 or GRMZM2G125893 or GRMZM2G060464 or GRMZM2G125893 or GRMZM2G106099 or GRMZM2G125893 or GRMZM2G001524 or GRMZM2G125893 or GRMZM2G178576 or ndk1 or GRMZM5G833747 or ndk1 or GRMZM2G060464 or ndk1 or GRMZM2G106099 or ndk1 or GRMZM2G001524 or ndk1 or GRMZM2G178576 or GRMZM5G833747 or GRMZM2G060464 or GRMZM5G833747 or GRMZM2G106099 or GRMZM5G833747 or GRMZM2G001524 or GRMZM5G833747 or GRMZM2G178576 or GRMZM2G060464 or GRMZM2G106099 or GRMZM2G060464 or GRMZM2G001524 or GRMZM2G060464 or GRMZM2G178576 or GRMZM2G106099 or GRMZM2G001524 or GRMZM2G106099 or GRMZM2G178576 or GRMZM2G001524 or GRMZM2G178576 or GRMZM2G013478

76. dCTP aminohydrolase (R02325[p])
   dCTP + H2O -> dUTP + Ammonia  (compartment p)

77. ATP CMP phosphotransferase (R00512[d])
   ATP + CMP <-> CDP + ADP  (d)
   Genes: GRMZM2G067453 or GRMZM2G079944 or GRMZM5G801436 or GRMZM2G079944 or GRMZM2G149281 or GRMZM5G801436 or GRMZM2G149281

78. ATP CDP phosphotransferase (R00570[d])
   ATP + CDP <-> ADP + CTP  (d)
   Genes: GRMZM2G095302 or GRMZM2G050994 or GRMZM2G095302 or GRMZM2G163679 or GRMZM2G095302 or GRMZM2G023191 or GRMZM2G095302 or GRMZM2G142967 or GRMZM2G095302 or GRMZM2G029926 or GRMZM2G095302 or GRMZM2G179854 or GRMZM2G095302 or GRMZM2G097084 or GRMZM2G095302 or GRMZM2G165083 or GRMZM2G095302 or GRMZM2G013478 or GRMZM2G095302 or GRMZM2G107616 or GRMZM2G095302 or GRMZM2G125893 or GRMZM2G095302 or ndk1 or GRMZM2G095302 or GRMZM5G833747 or GRMZM2G095302 or GRMZM2G060464 or GRMZM2G095302 or GRMZM2G106099 or GRMZM2G095302 or GRMZM2G001524 or GRMZM2G095302 or GRMZM2G178576 or GRMZM2G050994 or GRMZM2G163679 or GRMZM2G050994 or GRMZM2G023191 or GRMZM2G050994 or GRMZM2G142967 or GRMZM2G050994 or GRMZM2G029926 or GRMZM2G050994 or GRMZM2G179854 or GRMZM2G050994 or GRMZM2G097084 or GRMZM2G050994 or GRMZM2G165083 or GRMZM2G050994 or GRMZM2G013478 or GRMZM2G050994 or GRMZM2G107616 or GRMZM2G050994 or GRMZM2G125893 or GRMZM2G050994 or ndk1 or GRMZM2G050994 or GRMZM5G833747 or GRMZM2G050994 or GRMZM2G060464 or GRMZM2G050994 or GRMZM2G106099 or GRMZM2G050994 or GRMZM2G001524 or GRMZM2G050994 or GRMZM2G178576 or GRMZM2G163679 or GRMZM2G023191 or GRMZM2G163679 or GRMZM2G142967 or GRMZM2G163679 or GRMZM2G029926 or GRMZM2G163679 or GRMZM2G179854 or GRMZM2G163679 or GRMZM2G097084 or GRMZM2G163679 or GRMZM2G165083 or GRMZM2G163679 or GRMZM2G013478 or GRMZM2G163679 or GRMZM2G107616 or GRMZM2G163679 or GRMZM2G125893 or GRMZM2G163679 or ndk1 or GRMZM2G163679 or GRMZM5G833747 or GRMZM2G163679 or GRMZM2G060464 or GRMZM2G163679 or GRMZM2G106099 or GRMZM2G163679 or GRMZM2G001524 or GRMZM2G163679 or GRMZM2G178576 or GRMZM2G023191 or GRMZM2G142967 or GRMZM2G023191 or GRMZM2G029926 or GRMZM2G023191 or GRMZM2G179854 or GRMZM2G023191 or GRMZM2G097084 or GRMZM2G023191 or GRMZM2G165083 or GRMZM2G023191 or GRMZM2G013478 or GRMZM2G023191 or GRMZM2G107616 or GRMZM2G023191 or GRMZM2G125893 or GRMZM2G023191 or ndk1 or GRMZM2G023191 or GRMZM5G833747 or GRMZM2G023191 or GRMZM2G060464 or GRMZM2G023191 or GRMZM2G106099 or GRMZM2G023191 or GRMZM2G001524 or GRMZM2G023191 or GRMZM2G178576 or GRMZM2G142967 or GRMZM2G029926 or GRMZM2G142967 or GRMZM2G179854 or GRMZM2G142967 or GRMZM2G097084 or GRMZM2G142967 or GRMZM2G165083 or GRMZM2G142967 or GRMZM2G013478 or GRMZM2G142967 or GRMZM2G107616 or GRMZM2G142967 or GRMZM2G125893 or GRMZM2G142967 or ndk1 or GRMZM2G142967 or GRMZM5G833747 or GRMZM2G142967 or GRMZM2G060464 or GRMZM2G142967 or GRMZM2G106099 or GRMZM2G142967 or GRMZM2G001524 or GRMZM2G142967 or GRMZM2G178576 or GRMZM2G029926 or GRMZM2G179854 or GRMZM2G029926 or GRMZM2G097084 or GRMZM2G029926 or GRMZM2G165083 or GRMZM2G029926 or GRMZM2G013478 or GRMZM2G029926 or GRMZM2G107616 or GRMZM2G029926 or GRMZM2G125893 or GRMZM2G029926 or ndk1 or GRMZM2G029926 or GRMZM5G833747 or GRMZM2G029926 or GRMZM2G060464 or GRMZM2G029926 or GRMZM2G106099 or GRMZM2G029926 or GRMZM2G001524 or GRMZM2G029926 or GRMZM2G178576 or GRMZM2G179854 or GRMZM2G097084 or GRMZM2G179854 or GRMZM2G165083 or GRMZM2G179854 or GRMZM2G013478 or GRMZM2G179854 or GRMZM2G107616 or GRMZM2G179854 or GRMZM2G125893 or GRMZM2G179854 or ndk1 or GRMZM2G179854 or GRMZM5G833747 or GRMZM2G179854 or GRMZM2G060464 or GRMZM2G179854 or GRMZM2G106099 or GRMZM2G179854 or GRMZM2G001524 or GRMZM2G179854 or GRMZM2G178576 or GRMZM2G097084 or GRMZM2G165083 or GRMZM2G097084 or GRMZM2G013478 or GRMZM2G097084 or GRMZM2G107616 or GRMZM2G097084 or GRMZM2G125893 or GRMZM2G097084 or ndk1 or GRMZM2G097084 or GRMZM5G833747 or GRMZM2G097084 or GRMZM2G060464 or GRMZM2G097084 or GRMZM2G106099 or GRMZM2G097084 or GRMZM2G001524 or GRMZM2G097084 or GRMZM2G178576 or GRMZM2G165083 or GRMZM2G013478 or GRMZM2G165083 or GRMZM2G107616 or GRMZM2G165083 or GRMZM2G125893 or GRMZM2G165083 or ndk1 or GRMZM2G165083 or GRMZM5G833747 or GRMZM2G165083 or GRMZM2G060464 or GRMZM2G165083 or GRMZM2G106099 or GRMZM2G165083 or GRMZM2G001524 or GRMZM2G165083 or GRMZM2G178576 or GRMZM2G013478 or GRMZM2G107616 or GRMZM2G013478 or GRMZM2G125893 or GRMZM2G013478 or ndk1 or GRMZM2G013478 or GRMZM5G833747 or GRMZM2G013478 or GRMZM2G060464 or GRMZM2G013478 or GRMZM2G106099 or GRMZM2G013478 or GRMZM2G001524 or GRMZM2G013478 or GRMZM2G178576 or GRMZM2G107616 or GRMZM2G125893 or GRMZM2G107616 or ndk1 or GRMZM2G107616 or GRMZM5G833747 or GRMZM2G107616 or GRMZM2G060464 or GRMZM2G107616 or GRMZM2G106099 or GRMZM2G107616 or GRMZM2G001524 or GRMZM2G107616 or GRMZM2G178576 or GRMZM2G125893 or ndk1 or GRMZM2G125893 or GRMZM5G833747 or GRMZM2G125893 or GRMZM2G060464 or GRMZM2G125893 or GRMZM2G106099 or GRMZM2G125893 or GRMZM2G001524 or GRMZM2G125893 or GRMZM2G178576 or ndk1 or GRMZM5G833747 or ndk1 or GRMZM2G060464 or ndk1 or GRMZM2G106099 or ndk1 or GRMZM2G001524 or ndk1 or GRMZM2G178576 or GRMZM5G833747 or GRMZM2G060464 or GRMZM5G833747 or GRMZM2G106099 or GRMZM5G833747 or GRMZM2G001524 or GRMZM5G833747 or GRMZM2G178576 or GRMZM2G060464 or GRMZM2G106099 or GRMZM2G060464 or GRMZM2G001524 or GRMZM2G060464 or GRMZM2G178576 or GRMZM2G106099 or GRMZM2G001524 or GRMZM2G106099 or GRMZM2G178576 or GRMZM2G001524 or GRMZM2G178576 or GRMZM2G013478

79. ATP CMP phosphotransferase (R00512[q])
   ATP + CMP <-> ADP + CDP  (q)
   Genes: GRMZM2G067453 or GRMZM2G079944 or GRMZM5G801436 or GRMZM2G079944 or GRMZM2G149281 or GRMZM5G801436 or GRMZM2G149281

80. 2'-Deoxycytidine diphosphate oxidized-thioredoxin 2'-oxidoreductase (R02024[q])
   Red-Thioredoxin + CDP -> H2O + Ox-Thioredoxin + dCDP  (q)
   Genes: GRMZM2G304362 or GRMZM2G323679

81. NADPH oxidized-thioredoxin oxidoreductase (R02016[q])
   Ox-Thioredoxin + H+ + NADPH -> Red-Thioredoxin + NADP  (q)
   Genes: GRMZM2G158515 or GRMZM2G136522 or GRMZM5G841142 or GRMZM2G136522 or GRMZM2G164948 or GRMZM2G136522 or GRMZM5G889769 or GRMZM2G136522 or nrx1 or GRMZM2G136522 or GRMZM2G123776 or GRMZM5G841142 or GRMZM2G164948 or GRMZM5G841142 or GRMZM5G889769 or GRMZM5G841142 or nrx1 or GRMZM5G841142 or GRMZM2G123776 or GRMZM2G164948 or GRMZM5G889769 or GRMZM2G164948 or nrx1 or GRMZM2G164948 or GRMZM2G123776 or GRMZM5G889769 or nrx1 or GRMZM5G889769 or GRMZM2G123776 or nrx1 or GRMZM2G123776

82. ATP dCMP phosphotransferase (R01665[q])
   ATP + dCMP <-> ADP + dCDP  (q)
   Genes: GRMZM2G067453 or GRMZM2G079944 or GRMZM5G801436 or GRMZM2G079944 or GRMZM2G149281 or GRMZM5G801436 or GRMZM2G149281

83. dCDP nucleotidohydrolase (R01667[q])
   H2O + dCDP -> Orthophosphate + dCMP  (q)

84. dCMP aminohydrolase (R01663[q])
   dCMP + H2O <-> dUMP + Ammonia  (q)
   Genes: GRMZM2G124091 or GRMZM5G840909

85. ATP deoxyuridine 5'-phosphotransferase (R02099[q])
   Deoxyuridine + ATP <-> ADP + dUMP  (q)
   Genes: GRMZM2G048821

86. 5,10-Methylenetetrahydrofolate dUMP C-methyltransferase (R02101[q])
   5,10-Methylenetetrahydrofolate + dUMP <-> Dihydrofolate + dTMP  (q)
   Genes: GRMZM2G139880

87. ATP thymidine 5'-phosphotransferase (R01567[q])
   Thymidine + ATP <-> dTMP + ADP  (q)
   Genes: GRMZM2G048821

88. Thymidylate 5'-phosphohydrolase (R01569[q])
   H2O + dTMP -> Orthophosphate + Thymidine  (q)

89. thymidine phosphate deoxy-alpha-D-ribosyltransferase (R01570[q])
   Orthophosphate + Thymidine -> 2-Deoxy-D-Ribose 1-Phosphate + Thymine  (q)

90. 5,6-Dihydrothymine NADP+ oxidoreductase (R01415[q])
   Thymine + H+ + NADPH -> 5,6-Dihydrothymine + NADP  (q)
   Genes: GRMZM2G181505 or AC204690.4_FGP005

91. 5,6-Dihydrothymine amidohydrolase (R03055[q])
   H2O + 5,6-Dihydrothymine -> 3-Ureido-Isobutyrate  (q)
   Genes: GRMZM2G020002

92. 3-Ureidoisobutyrate amidohydrolase (R04666[q])
   H2O + 3-Ureido-Isobutyrate -> 3-Aminoisobutyric Acid + CO2 + Ammonia  (q)
   Genes: GRMZM2G077673

93. ATP dTMP phosphotransferase (R02094[q])
   ATP + dTMP -> ADP + dTDP  (q)
   Genes: GRMZM2G307470 or GRMZM2G023399 or GRMZM2G307470 or GRMZM5G883511 or GRMZM2G307470 or AC187088.3_FGP002 or GRMZM2G307470 or GRMZM2G031620 or GRMZM2G307470 or GRMZM2G141009 or GRMZM2G307470 or GRMZM5G801436 or GRMZM2G307470 or GRMZM2G030628 or GRMZM2G307470 or GRMZM2G149281 or GRMZM2G307470 or GRMZM2G141551 or GRMZM2G307470 or GRMZM2G000129 or GRMZM2G023399 or GRMZM5G883511 or GRMZM2G023399 or AC187088.3_FGP002 or GRMZM2G023399 or GRMZM2G031620 or GRMZM2G023399 or GRMZM2G141009 or GRMZM2G023399 or GRMZM5G801436 or GRMZM2G023399 or GRMZM2G030628 or GRMZM2G023399 or GRMZM2G149281 or GRMZM2G023399 or GRMZM2G141551 or GRMZM2G023399 or GRMZM2G000129 or GRMZM5G883511 or AC187088.3_FGP002 or GRMZM5G883511 or GRMZM2G031620 or GRMZM5G883511 or GRMZM2G141009 or GRMZM5G883511 or GRMZM5G801436 or GRMZM5G883511 or GRMZM2G030628 or GRMZM5G883511 or GRMZM2G149281 or GRMZM5G883511 or GRMZM2G141551 or GRMZM5G883511 or GRMZM2G000129 or AC187088.3_FGP002 or GRMZM2G031620 or AC187088.3_FGP002 or GRMZM2G141009 or AC187088.3_FGP002 or GRMZM5G801436 or AC187088.3_FGP002 or GRMZM2G030628 or AC187088.3_FGP002 or GRMZM2G149281 or AC187088.3_FGP002 or GRMZM2G141551 or AC187088.3_FGP002 or GRMZM2G000129 or GRMZM2G031620 or GRMZM2G141009 or GRMZM2G031620 or GRMZM5G801436 or GRMZM2G031620 or GRMZM2G030628 or GRMZM2G031620 or GRMZM2G149281 or GRMZM2G031620 or GRMZM2G141551 or GRMZM2G031620 or GRMZM2G000129 or GRMZM2G141009 or GRMZM5G801436 or GRMZM2G141009 or GRMZM2G030628 or GRMZM2G141009 or GRMZM2G149281 or GRMZM2G141009 or GRMZM2G141551 or GRMZM2G141009 or GRMZM2G000129 or GRMZM5G801436 or GRMZM2G030628 or GRMZM5G801436 or GRMZM2G149281 or GRMZM5G801436 or GRMZM2G141551 or GRMZM5G801436 or GRMZM2G000129 or GRMZM2G030628 or GRMZM2G149281 or GRMZM2G030628 or GRMZM2G141551 or GRMZM2G030628 or GRMZM2G000129 or GRMZM2G149281 or GRMZM2G141551 or GRMZM2G149281 or GRMZM2G000129 or GRMZM2G141551 or GRMZM2G000129

94. dTDP phosphohydrolase (R02092[q])
   dTDP + H2O -> Orthophosphate + dTMP  (q)
   Genes: NP_001147985

95. ATP dTDP phosphotransferase (R02093[q])
   ATP + dTDP -> dTTP + ADP  (q)
   Genes: GRMZM2G095302 or GRMZM2G050994 or GRMZM2G095302 or GRMZM2G163679 or GRMZM2G095302 or GRMZM2G023191 or GRMZM2G095302 or GRMZM2G142967 or GRMZM2G095302 or GRMZM2G029926 or GRMZM2G095302 or GRMZM2G179854 or GRMZM2G095302 or GRMZM2G097084 or GRMZM2G095302 or GRMZM2G165083 or GRMZM2G095302 or GRMZM2G013478 or GRMZM2G095302 or GRMZM2G107616 or GRMZM2G095302 or GRMZM2G125893 or GRMZM2G095302 or ndk1 or GRMZM2G095302 or GRMZM5G833747 or GRMZM2G095302 or GRMZM2G060464 or GRMZM2G095302 or GRMZM2G106099 or GRMZM2G095302 or GRMZM2G001524 or GRMZM2G095302 or GRMZM2G178576 or GRMZM2G050994 or GRMZM2G163679 or GRMZM2G050994 or GRMZM2G023191 or GRMZM2G050994 or GRMZM2G142967 or GRMZM2G050994 or GRMZM2G029926 or GRMZM2G050994 or GRMZM2G179854 or GRMZM2G050994 or GRMZM2G097084 or GRMZM2G050994 or GRMZM2G165083 or GRMZM2G050994 or GRMZM2G013478 or GRMZM2G050994 or GRMZM2G107616 or GRMZM2G050994 or GRMZM2G125893 or GRMZM2G050994 or ndk1 or GRMZM2G050994 or GRMZM5G833747 or GRMZM2G050994 or GRMZM2G060464 or GRMZM2G050994 or GRMZM2G106099 or GRMZM2G050994 or GRMZM2G001524 or GRMZM2G050994 or GRMZM2G178576 or GRMZM2G163679 or GRMZM2G023191 or GRMZM2G163679 or GRMZM2G142967 or GRMZM2G163679 or GRMZM2G029926 or GRMZM2G163679 or GRMZM2G179854 or GRMZM2G163679 or GRMZM2G097084 or GRMZM2G163679 or GRMZM2G165083 or GRMZM2G163679 or GRMZM2G013478 or GRMZM2G163679 or GRMZM2G107616 or GRMZM2G163679 or GRMZM2G125893 or GRMZM2G163679 or ndk1 or GRMZM2G163679 or GRMZM5G833747 or GRMZM2G163679 or GRMZM2G060464 or GRMZM2G163679 or GRMZM2G106099 or GRMZM2G163679 or GRMZM2G001524 or GRMZM2G163679 or GRMZM2G178576 or GRMZM2G023191 or GRMZM2G142967 or GRMZM2G023191 or GRMZM2G029926 or GRMZM2G023191 or GRMZM2G179854 or GRMZM2G023191 or GRMZM2G097084 or GRMZM2G023191 or GRMZM2G165083 or GRMZM2G023191 or GRMZM2G013478 or GRMZM2G023191 or GRMZM2G107616 or GRMZM2G023191 or GRMZM2G125893 or GRMZM2G023191 or ndk1 or GRMZM2G023191 or GRMZM5G833747 or GRMZM2G023191 or GRMZM2G060464 or GRMZM2G023191 or GRMZM2G106099 or GRMZM2G023191 or GRMZM2G001524 or GRMZM2G023191 or GRMZM2G178576 or GRMZM2G142967 or GRMZM2G029926 or GRMZM2G142967 or GRMZM2G179854 or GRMZM2G142967 or GRMZM2G097084 or GRMZM2G142967 or GRMZM2G165083 or GRMZM2G142967 or GRMZM2G013478 or GRMZM2G142967 or GRMZM2G107616 or GRMZM2G142967 or GRMZM2G125893 or GRMZM2G142967 or ndk1 or GRMZM2G142967 or GRMZM5G833747 or GRMZM2G142967 or GRMZM2G060464 or GRMZM2G142967 or GRMZM2G106099 or GRMZM2G142967 or GRMZM2G001524 or GRMZM2G142967 or GRMZM2G178576 or GRMZM2G029926 or GRMZM2G179854 or GRMZM2G029926 or GRMZM2G097084 or GRMZM2G029926 or GRMZM2G165083 or GRMZM2G029926 or GRMZM2G013478 or GRMZM2G029926 or GRMZM2G107616 or GRMZM2G029926 or GRMZM2G125893 or GRMZM2G029926 or ndk1 or GRMZM2G029926 or GRMZM5G833747 or GRMZM2G029926 or GRMZM2G060464 or GRMZM2G029926 or GRMZM2G106099 or GRMZM2G029926 or GRMZM2G001524 or GRMZM2G029926 or GRMZM2G178576 or GRMZM2G179854 or GRMZM2G097084 or GRMZM2G179854 or GRMZM2G165083 or GRMZM2G179854 or GRMZM2G013478 or GRMZM2G179854 or GRMZM2G107616 or GRMZM2G179854 or GRMZM2G125893 or GRMZM2G179854 or ndk1 or GRMZM2G179854 or GRMZM5G833747 or GRMZM2G179854 or GRMZM2G060464 or GRMZM2G179854 or GRMZM2G106099 or GRMZM2G179854 or GRMZM2G001524 or GRMZM2G179854 or GRMZM2G178576 or GRMZM2G097084 or GRMZM2G165083 or GRMZM2G097084 or GRMZM2G013478 or GRMZM2G097084 or GRMZM2G107616 or GRMZM2G097084 or GRMZM2G125893 or GRMZM2G097084 or ndk1 or GRMZM2G097084 or GRMZM5G833747 or GRMZM2G097084 or GRMZM2G060464 or GRMZM2G097084 or GRMZM2G106099 or GRMZM2G097084 or GRMZM2G001524 or GRMZM2G097084 or GRMZM2G178576 or GRMZM2G165083 or GRMZM2G013478 or GRMZM2G165083 or GRMZM2G107616 or GRMZM2G165083 or GRMZM2G125893 or GRMZM2G165083 or ndk1 or GRMZM2G165083 or GRMZM5G833747 or GRMZM2G165083 or GRMZM2G060464 or GRMZM2G165083 or GRMZM2G106099 or GRMZM2G165083 or GRMZM2G001524 or GRMZM2G165083 or GRMZM2G178576 or GRMZM2G013478 or GRMZM2G107616 or GRMZM2G013478 or GRMZM2G125893 or GRMZM2G013478 or ndk1 or GRMZM2G013478 or GRMZM5G833747 or GRMZM2G013478 or GRMZM2G060464 or GRMZM2G013478 or GRMZM2G106099 or GRMZM2G013478 or GRMZM2G001524 or GRMZM2G013478 or GRMZM2G178576 or GRMZM2G107616 or GRMZM2G125893 or GRMZM2G107616 or ndk1 or GRMZM2G107616 or GRMZM5G833747 or GRMZM2G107616 or GRMZM2G060464 or GRMZM2G107616 or GRMZM2G106099 or GRMZM2G107616 or GRMZM2G001524 or GRMZM2G107616 or GRMZM2G178576 or GRMZM2G125893 or ndk1 or GRMZM2G125893 or GRMZM5G833747 or GRMZM2G125893 or GRMZM2G060464 or GRMZM2G125893 or GRMZM2G106099 or GRMZM2G125893 or GRMZM2G001524 or GRMZM2G125893 or GRMZM2G178576 or ndk1 or GRMZM5G833747 or ndk1 or GRMZM2G060464 or ndk1 or GRMZM2G106099 or ndk1 or GRMZM2G001524 or ndk1 or GRMZM2G178576 or GRMZM5G833747 or GRMZM2G060464 or GRMZM5G833747 or GRMZM2G106099 or GRMZM5G833747 or GRMZM2G001524 or GRMZM5G833747 or GRMZM2G178576 or GRMZM2G060464 or GRMZM2G106099 or GRMZM2G060464 or GRMZM2G001524 or GRMZM2G060464 or GRMZM2G178576 or GRMZM2G106099 or GRMZM2G001524 or GRMZM2G106099 or GRMZM2G178576 or GRMZM2G001524 or GRMZM2G178576 or GRMZM2G013478

96. 2'-Deoxycytidine 5'-monophosphate phosphohydrolase (R01664[q])
   H2O + dCMP -> Deoxycytidine + Orthophosphate  (q)
   Genes: GRMZM2G102404 or GRMZM2G037379

97. Deoxycytidine aminohydrolase (R02485[q])
   H2O + Deoxycytidine <-> Ammonia + Deoxyuridine  (q)
   Genes: GRMZM2G380088

98. ATP dCDP phosphotransferase (R02326[q])
   ATP + dCDP -> ADP + dCTP  (q)
   Genes: GRMZM2G095302 or GRMZM2G050994 or GRMZM2G095302 or GRMZM2G163679 or GRMZM2G095302 or GRMZM2G023191 or GRMZM2G095302 or GRMZM2G142967 or GRMZM2G095302 or GRMZM2G029926 or GRMZM2G095302 or GRMZM2G179854 or GRMZM2G095302 or GRMZM2G097084 or GRMZM2G095302 or GRMZM2G165083 or GRMZM2G095302 or GRMZM2G013478 or GRMZM2G095302 or GRMZM2G107616 or GRMZM2G095302 or GRMZM2G125893 or GRMZM2G095302 or ndk1 or GRMZM2G095302 or GRMZM5G833747 or GRMZM2G095302 or GRMZM2G060464 or GRMZM2G095302 or GRMZM2G106099 or GRMZM2G095302 or GRMZM2G001524 or GRMZM2G095302 or GRMZM2G178576 or GRMZM2G050994 or GRMZM2G163679 or GRMZM2G050994 or GRMZM2G023191 or GRMZM2G050994 or GRMZM2G142967 or GRMZM2G050994 or GRMZM2G029926 or GRMZM2G050994 or GRMZM2G179854 or GRMZM2G050994 or GRMZM2G097084 or GRMZM2G050994 or GRMZM2G165083 or GRMZM2G050994 or GRMZM2G013478 or GRMZM2G050994 or GRMZM2G107616 or GRMZM2G050994 or GRMZM2G125893 or GRMZM2G050994 or ndk1 or GRMZM2G050994 or GRMZM5G833747 or GRMZM2G050994 or GRMZM2G060464 or GRMZM2G050994 or GRMZM2G106099 or GRMZM2G050994 or GRMZM2G001524 or GRMZM2G050994 or GRMZM2G178576 or GRMZM2G163679 or GRMZM2G023191 or GRMZM2G163679 or GRMZM2G142967 or GRMZM2G163679 or GRMZM2G029926 or GRMZM2G163679 or GRMZM2G179854 or GRMZM2G163679 or GRMZM2G097084 or GRMZM2G163679 or GRMZM2G165083 or GRMZM2G163679 or GRMZM2G013478 or GRMZM2G163679 or GRMZM2G107616 or GRMZM2G163679 or GRMZM2G125893 or GRMZM2G163679 or ndk1 or GRMZM2G163679 or GRMZM5G833747 or GRMZM2G163679 or GRMZM2G060464 or GRMZM2G163679 or GRMZM2G106099 or GRMZM2G163679 or GRMZM2G001524 or GRMZM2G163679 or GRMZM2G178576 or GRMZM2G023191 or GRMZM2G142967 or GRMZM2G023191 or GRMZM2G029926 or GRMZM2G023191 or GRMZM2G179854 or GRMZM2G023191 or GRMZM2G097084 or GRMZM2G023191 or GRMZM2G165083 or GRMZM2G023191 or GRMZM2G013478 or GRMZM2G023191 or GRMZM2G107616 or GRMZM2G023191 or GRMZM2G125893 or GRMZM2G023191 or ndk1 or GRMZM2G023191 or GRMZM5G833747 or GRMZM2G023191 or GRMZM2G060464 or GRMZM2G023191 or GRMZM2G106099 or GRMZM2G023191 or GRMZM2G001524 or GRMZM2G023191 or GRMZM2G178576 or GRMZM2G142967 or GRMZM2G029926 or GRMZM2G142967 or GRMZM2G179854 or GRMZM2G142967 or GRMZM2G097084 or GRMZM2G142967 or GRMZM2G165083 or GRMZM2G142967 or GRMZM2G013478 or GRMZM2G142967 or GRMZM2G107616 or GRMZM2G142967 or GRMZM2G125893 or GRMZM2G142967 or ndk1 or GRMZM2G142967 or GRMZM5G833747 or GRMZM2G142967 or GRMZM2G060464 or GRMZM2G142967 or GRMZM2G106099 or GRMZM2G142967 or GRMZM2G001524 or GRMZM2G142967 or GRMZM2G178576 or GRMZM2G029926 or GRMZM2G179854 or GRMZM2G029926 or GRMZM2G097084 or GRMZM2G029926 or GRMZM2G165083 or GRMZM2G029926 or GRMZM2G013478 or GRMZM2G029926 or GRMZM2G107616 or GRMZM2G029926 or GRMZM2G125893 or GRMZM2G029926 or ndk1 or GRMZM2G029926 or GRMZM5G833747 or GRMZM2G029926 or GRMZM2G060464 or GRMZM2G029926 or GRMZM2G106099 or GRMZM2G029926 or GRMZM2G001524 or GRMZM2G029926 or GRMZM2G178576 or GRMZM2G179854 or GRMZM2G097084 or GRMZM2G179854 or GRMZM2G165083 or GRMZM2G179854 or GRMZM2G013478 or GRMZM2G179854 or GRMZM2G107616 or GRMZM2G179854 or GRMZM2G125893 or GRMZM2G179854 or ndk1 or GRMZM2G179854 or GRMZM5G833747 or GRMZM2G179854 or GRMZM2G060464 or GRMZM2G179854 or GRMZM2G106099 or GRMZM2G179854 or GRMZM2G001524 or GRMZM2G179854 or GRMZM2G178576 or GRMZM2G097084 or GRMZM2G165083 or GRMZM2G097084 or GRMZM2G013478 or GRMZM2G097084 or GRMZM2G107616 or GRMZM2G097084 or GRMZM2G125893 or GRMZM2G097084 or ndk1 or GRMZM2G097084 or GRMZM5G833747 or GRMZM2G097084 or GRMZM2G060464 or GRMZM2G097084 or GRMZM2G106099 or GRMZM2G097084 or GRMZM2G001524 or GRMZM2G097084 or GRMZM2G178576 or GRMZM2G165083 or GRMZM2G013478 or GRMZM2G165083 or GRMZM2G107616 or GRMZM2G165083 or GRMZM2G125893 or GRMZM2G165083 or ndk1 or GRMZM2G165083 or GRMZM5G833747 or GRMZM2G165083 or GRMZM2G060464 or GRMZM2G165083 or GRMZM2G106099 or GRMZM2G165083 or GRMZM2G001524 or GRMZM2G165083 or GRMZM2G178576 or GRMZM2G013478 or GRMZM2G107616 or GRMZM2G013478 or GRMZM2G125893 or GRMZM2G013478 or ndk1 or GRMZM2G013478 or GRMZM5G833747 or GRMZM2G013478 or GRMZM2G060464 or GRMZM2G013478 or GRMZM2G106099 or GRMZM2G013478 or GRMZM2G001524 or GRMZM2G013478 or GRMZM2G178576 or GRMZM2G107616 or GRMZM2G125893 or GRMZM2G107616 or ndk1 or GRMZM2G107616 or GRMZM5G833747 or GRMZM2G107616 or GRMZM2G060464 or GRMZM2G107616 or GRMZM2G106099 or GRMZM2G107616 or GRMZM2G001524 or GRMZM2G107616 or GRMZM2G178576 or GRMZM2G125893 or ndk1 or GRMZM2G125893 or GRMZM5G833747 or GRMZM2G125893 or GRMZM2G060464 or GRMZM2G125893 or GRMZM2G106099 or GRMZM2G125893 or GRMZM2G001524 or GRMZM2G125893 or GRMZM2G178576 or ndk1 or GRMZM5G833747 or ndk1 or GRMZM2G060464 or ndk1 or GRMZM2G106099 or ndk1 or GRMZM2G001524 or ndk1 or GRMZM2G178576 or GRMZM5G833747 or GRMZM2G060464 or GRMZM5G833747 or GRMZM2G106099 or GRMZM5G833747 or GRMZM2G001524 or GRMZM5G833747 or GRMZM2G178576 or GRMZM2G060464 or GRMZM2G106099 or GRMZM2G060464 or GRMZM2G001524 or GRMZM2G060464 or GRMZM2G178576 or GRMZM2G106099 or GRMZM2G001524 or GRMZM2G106099 or GRMZM2G178576 or GRMZM2G001524 or GRMZM2G178576 or GRMZM2G013478